Amino sugar and nucleotide sugar metabolism in an organism or community that the file does not name
Subsystem of TBepi3207 (joshamilton/Hamilton_acI_2017), a genome-scale metabolic model of an organism or community that the file does not name. It holds 6 reactions and 5 genes.
The model file names no subsystems; reactions are grouped by the subsystem or pathway that their identifiers have in BiGG, VMH, KEGG or MetaCyc, so a group may be only a fragment of its pathway.

1. Acetyl-CoA:D-glucosamine-1-phosphate N-acetyltransferase (rxn03638_c), EC 2.3.1.157
   D-Glucosamine1-phosphate → N-Acetyl-D-glucosamine1-phosphate  (cytosol)
   Genes: TBepi3207_CDS_1639 and TBepi3207_CDS_1639

2. UTP:N-acetyl-alpha-D-glucosamine-1-phosphate uridylyltransferase (rxn00293_c), EC 2.7.7.23
   UTP + N-Acetyl-D-glucosamine1-phosphate ⇌ UDP-N-acetylglucosamine  (cytosol)
   Genes: TBepi3207_CDS_1639 and TBepi3207_CDS_1639

3. Phosphoenolpyruvate:UDP-N-acetyl-D-glucosamine (rxn00461_c), EC 2.5.1.7
   UDP-N-acetylglucosamine + Phosphoenolpyruvate ⇌ UDP-N-acetylglucosamine enolpyruvate  (cytosol)
   Genes: TBepi3207_CDS_2016

4. UDP-N-acetylmuramate:NADP+ oxidoreductase (rxn02285_c), EC 1.1.1.158, 1.3.1.98
   UDP-MurNAc ⇌ UDP-N-acetylglucosamine enolpyruvate  (cytosol)
   Genes: TBepi3207_CDS_1941

5. UDP-N-acetyl-D-glucosamine 4-epimerase (rxn00295_c), EC 5.1.3.2, 5.1.3.7
   UDP-N-acetylglucosamine ⇌ UDP-N-acetyl-D-galactosamine  (cytosol)
   Genes: TBepi3207_CDS_2324

6. D-Glucosamine 1-phosphate 1,6-phosphomutase (rxn01485_c), EC 5.4.2.10
   D-Glucosamine1-phosphate ⇌ D-Glucosamine phosphate  (cytosol)
   Genes: TBepi3207_CDS_1618

Genes: TBepi3207_CDS_1639, TBepi3207_CDS_2016, TBepi3207_CDS_2324, TBepi3207_CDS_1618, TBepi3207_CDS_1941